Cardiolipin Biosynthesis CL(12:0/13:0/a-17:0/i-20:0) (SMP0189732)

Organism: Homo sapiens
Category: Metabolite Pathway / Metabolic

Summary
Cardiolipin (CL) is an important component of the inner mitochondrial membrane where it constitutes about 20% of the total lipid composition. It is essential for the optimal function of numerous enzymes that are involved in mitochondrial energy metabolism (Wikipedia). Cardiolipin biosynthesis occurs mainly in the mitochondria, but there also exists an alternative synthesis route for CDP-diacylglycerol that takes place in the endoplasmic reticulum. This second route may supplement this pathway. All membrane-localized enzymes are coloured dark green in the image. First, dihydroxyacetone phosphate (or glycerone phosphate) from glycolysis is used by the cytosolic enzyme glycerol-3-phosphate dehydrogenase [NAD(+)] to synthesize sn-glycerol 3-phosphate. Second, the mitochondrial outer membrane enzyme glycerol-3-phosphate acyltransferase esterifies an acyl-group to the sn-1 position of sn-glycerol 3-phosphate to form 1-acyl-sn-glycerol 3-phosphate (lysophosphatidic acid or LPA). Third, the enzyme 1-acyl-sn-glycerol-3-phosphate acyltransferase converts LPA into phosphatidic acid (PA or 1,2-diacyl-sn-glycerol 3-phosphate) by esterifying an acyl-group to the sn-2 position of the glycerol backbone. PA is then transferred to the inner mitochondrial membrane to continue cardiolipin synthesis. Fourth, magnesium-dependent phosphatidate cytidylyltransferase catalyzes the conversion of PA into CDP-diacylglycerol. Fifth, CDP-diacylglycerol--glycerol-3-phosphate 3-phosphatidyltransferase synthesizes phosphatidylglycerophosphate (PGP). Sixth, phosphatidylglycerophosphatase and protein-tyrosine phosphatase dephosphorylates PGP to form phosphatidylglycerol (PG). Last, cardiolipin synthase catalyzes the synthesis of cardiolipin by transferring a phosphatidyl group from a second CDP-diacylglycerol to PG. It requires a divalent metal cation cofactor.

Reactions among these elements
1. Dihydroxyacetone phosphate + NADH => Glycerol 3-phosphate + NAD; enzyme: Glycerol-3-phosphate dehydrogenase [NAD(+)], cytoplasmic (GPD1)
2. Lauroyl-CoA + Glycerol 3-phosphate => Coenzyme A + LysoPA(12:0/0:0); enzyme: Glycerol-3-phosphate acyltransferase (GPAM), glycerol-3-phosphate acyltransferase

Proteins
Glycerol-3-phosphate dehydrogenase [NAD(+)], cytoplasmic (GPD1, P21695); 1-Acyl-sn-glycerol-3-phosphate acyltransferase epsilon (AGPAT5, Q9NUQ2); Phosphatidate cytidylyltransferase 2 (CDS2, O95674); CDP-diacylglycerol--glycerol-3-phosphate 3-phosphatidyltransferase, mitochondrial (PGS1, Q32NB8); Phosphatidylglycerophosphatase and protein-tyrosine phosphatase 1 (PTPMT1, Q8WUK0); Cardiolipin synthase (CRLS1, Q9UJA2); Glycerol-3-phosphate acyltransferase

Genes in the diagram
GPAM

Metabolites
CDP-DG(a-17:0/i-20:0); Coenzyme A; Cytidine monophosphate; Cytidine triphosphate; Dihydroxyacetone phosphate; Glycerol 3-phosphate; Hydrogen Ion; Lauroyl-CoA; LysoPA(12:0/0:0); NAD; NADH; PG(16:0/16:0); Phosphate; Pyrophosphate; Tridecanoyl-CoA; Water

References
PMID 16678169, PMID 21173190, PMID 22409430, PMID 18238778, PMID 24549054, PMID 7772607, PMID 14702039, PMID 17974005